GCA_014131695.1 (dienerlab/2026_strain_course): L-asparagine biosynthesis III (tRNA-dependent)
Organism: an organism or community that the file does not name
7 reactions and 4 genes.

- H2O + L-Glutamine → NH3 + L-Glutamate in the cytosol. L-Glutamine amidohydrolase (EC 3.5.1.38, 3.5.1.2), encoded by CP036346_1_1797. KEGG R00256; MetaNetX MNXR100030.
- H2O + D-Glutamine → NH3 + D-Glutamate in the cytosol. D-Glutamine amidohydrolase (EC 3.5.1.38, 3.5.1.2), encoded by CP036346_1_1797. KEGG R01579; MetaNetX MNXR107063.
- H2O + L-Asparagine → NH3 + L-Aspartate in the cytosol. L-Asparagine amidohydrolase (EC 3.5.1.38, 3.5.1.2), encoded by CP036346_1_1797. KEGG R00485; MetaNetX MNXR96056.
- L-Aspartate → NH3 + Fumarate in the cytosol. L-Aspartate ammonia-lyase (EC 3.5.1.38, 3.5.1.2), encoded by CP036346_1_1797. KEGG R00490; MetaNetX MNXR96099.
- ATP + L-Aspartate + tRNA(Asn) → PPi + H+ + AMP + Asp-tRNA(Asn) in the cytosol. L-Aspartate:tRNAAsn ligase (AMP-forming) (EC 6.1.1.23), encoded by CP036346_1_1419. KEGG R03647; MetaNetX MNXR96102.
- 2 H2O + ATP + L-Glutamine + Asp-tRNA(Asn) → Phosphate + 2 H+ + ADP + L-Glutamate + L-Asparagine + tRNA(Asn) in the cytosol. asparaginyl-tRNA synthase (glutamine-hydrolysing) (EC 6.3.5.6), encoded by CP036346_1_1120 and CP036346_1_1121.
- ATP + L-Aspartate + tRNA(Asp) ⇌ PPi + H+ + AMP + L-Aspartyl-tRNA(Asp) in the cytosol. L-Aspartate:tRNA(Asp) ligase (AMP-forming) (EC 6.1.1.23), encoded by CP036346_1_1419. KEGG R05577; MetaNetX MNXR96101.